Metabolic pathways - Pan paniscus (bonobo) (part 2 of 15)
KEGG pathway pps01100
Organism: Pan paniscus (bonobo) (Eukaryotes > Animals > Mammals > Primates)
Derived from the reference map by orthology, which does not show that the pathway is active here.

Fatty acid elongation in mitochondria (module M00085, complete in this genome):
3) (3S)-3-Hydroxyacyl-CoA => trans-2,3-Dehydroacyl-CoA. (3S)-3-Hydroxyacyl-CoA <=> trans-2,3-Dehydroacyl-CoA + H2O (R02685, EC 4.2.1.17). Catalysed by enoyl-CoA hydratase: ECHS1; enoyl-CoA hydratase / long-chain 3-hydroxyacyl-CoA dehydrogenase: 100973698, HADHA.
4) trans-2,3-Dehydroacyl-CoA => Acyl-CoA. Acyl-CoA + NADP+ <=> trans-2,3-Dehydroacyl-CoA + NADPH + H+ (R07162, EC 1.3.1.38). Catalysed by mitochondrial enoyl-[acyl-carrier protein] reductase / trans-2-enoyl-CoA reductase: MECR.
5) From the substrate of step 1: Butanoyl-CoA + Acetyl-CoA <=> 3-Oxohexanoyl-CoA. Reaction R01177 (ACAT1, ACAT2, ACAA2, HADHB, ACAA1), as in step 24 of module M00087.
6) 3-Oxohexanoyl-CoA <=> (S)-Hydroxyhexanoyl-CoA. Reaction R04748 (HADH, EHHADH, 100973698, HADHA), as in step 23 of module M00087.
7) (S)-Hydroxyhexanoyl-CoA <=> trans-Hex-2-enoyl-CoA. Reaction R04749 (ECHS1, EHHADH, 100973698, HADHA), as in step 22 of module M00087.
8) trans-Hex-2-enoyl-CoA <=> Hexanoyl-CoA. trans-Hex-2-enoyl-CoA + NADPH + H+ <=> Hexanoyl-CoA + NADP+ (R06985, EC 1.3.1.38). Catalysed by mitochondrial enoyl-[acyl-carrier protein] reductase / trans-2-enoyl-CoA reductase: MECR.
9) Hexanoyl-CoA + Acetyl-CoA <=> 3-Oxooctanoyl-CoA. Reaction R04747 (ACAA2, HADHB, ACAA1), as in step 20 of module M00087.
10) 3-Oxooctanoyl-CoA <=> (S)-3-Hydroxyoctanoyl-CoA. Reaction R04745 (HADH, EHHADH, 100973698, HADHA), as in step 19 of module M00087.
11) (S)-3-Hydroxyoctanoyl-CoA <=> trans-Oct-2-enoyl-CoA. Reaction R04746 (ECHS1, EHHADH, 100973698, HADHA), as in step 18 of module M00087.
12) trans-Oct-2-enoyl-CoA <=> Octanoyl-CoA. Octanoyl-CoA + NADP+ <=> trans-Oct-2-enoyl-CoA + NADPH + H+ (R03776, EC 1.3.1.38). Catalysed by mitochondrial enoyl-[acyl-carrier protein] reductase / trans-2-enoyl-CoA reductase: MECR.
13) Octanoyl-CoA + Acetyl-CoA <=> 3-Oxodecanoyl-CoA. Reaction R03778 (ACAA2, HADHB, ACAA1), as in step 16 of module M00087.
14) 3-Oxodecanoyl-CoA <=> (S)-Hydroxydecanoyl-CoA. Reaction R04743 (HADH, EHHADH, 100973698, HADHA), as in step 15 of module M00087.
15) (S)-Hydroxydecanoyl-CoA <=> trans-Dec-2-enoyl-CoA. Reaction R04744 (ECHS1, EHHADH, 100973698, HADHA), as in step 14 of module M00087.
16) trans-Dec-2-enoyl-CoA <=> Decanoyl-CoA. Decanoyl-CoA + NADP+ <=> trans-Dec-2-enoyl-CoA + NADPH + H+ (R04753, EC 1.3.1.38). Catalysed by mitochondrial enoyl-[acyl-carrier protein] reductase / trans-2-enoyl-CoA reductase: MECR.
17) Decanoyl-CoA + Acetyl-CoA <=> 3-Oxododecanoyl-CoA. Reaction R04742 (ACAA2, HADHB, ACAA1), as in step 12 of module M00087.
18) 3-Oxododecanoyl-CoA <=> (S)-3-Hydroxydodecanoyl-CoA. Reaction R04741 (HADH, EHHADH, 100973698, HADHA), as in step 11 of module M00087.
19) (S)-3-Hydroxydodecanoyl-CoA <=> 2-trans-Dodecenoyl-CoA. Reaction R04170 (ECHS1, EHHADH, 100973698, HADHA), as in step 10 of module M00087.
20) 2-trans-Dodecenoyl-CoA <=> Lauroyl-CoA. Lauroyl-CoA + NADP+ <=> 2-trans-Dodecenoyl-CoA + NADPH + H+ (R03856, EC 1.3.1.38). Catalysed by mitochondrial enoyl-[acyl-carrier protein] reductase / trans-2-enoyl-CoA reductase: MECR.
21) Lauroyl-CoA + Acetyl-CoA <=> 3-Oxotetradecanoyl-CoA. Reaction R03858 (ACAA2, HADHB, ACAA1), as in step 8 of module M00087.
22) 3-Oxotetradecanoyl-CoA <=> (S)-3-Hydroxytetradecanoyl-CoA. Reaction R04739 (HADH, EHHADH, 100973698, HADHA), as in step 7 of module M00087.
23) (S)-3-Hydroxytetradecanoyl-CoA <=> trans-Tetradec-2-enoyl-CoA. Reaction R04740 (ECHS1, EHHADH, 100973698, HADHA), as in step 6 of module M00087.
24) trans-Tetradec-2-enoyl-CoA <=> Tetradecanoyl-CoA. Tetradecanoyl-CoA + NADP+ <=> trans-Tetradec-2-enoyl-CoA + NADPH + H+ (R03989, EC 1.3.1.38). Catalysed by mitochondrial enoyl-[acyl-carrier protein] reductase / trans-2-enoyl-CoA reductase: MECR.
25) Tetradecanoyl-CoA + Acetyl-CoA <=> 3-Oxopalmitoyl-CoA. Reaction R03991 (ACAA2, HADHB, ACAA1), as in step 4 of module M00087.
26) 3-Oxopalmitoyl-CoA <=> (S)-3-Hydroxyhexadecanoyl-CoA. Reaction R04737 (HADH, EHHADH, 100973698, HADHA), as in step 3 of module M00087.
27) (S)-3-Hydroxyhexadecanoyl-CoA <=> trans-Hexadec-2-enoyl-CoA. Reaction R04738 (ECHS1, EHHADH, 100973698, HADHA), as in step 2 of module M00087.
28) trans-Hexadec-2-enoyl-CoA <=> Palmitoyl-CoA. Palmitoyl-CoA + NADP+ <=> trans-Hexadec-2-enoyl-CoA + NADPH + H+ (R01278, EC 1.3.1.38). Catalysed by mitochondrial enoyl-[acyl-carrier protein] reductase / trans-2-enoyl-CoA reductase: MECR.

Cholesterol biosynthesis, FPP => cholesterol (module M00101, complete in this genome):
1) trans,trans-Farnesyl diphosphate <=> Presqualene diphosphate. 2 trans,trans-Farnesyl diphosphate <=> Diphosphate + Presqualene diphosphate (R00702, EC 2.5.1.21). Catalysed by farnesyl-diphosphate farnesyltransferase: FDFT1 (100987932).
2) Presqualene diphosphate <=> Squalene. Presqualene diphosphate + NADPH + H+ <=> Diphosphate + Squalene + NADP+ (R02872, EC 2.5.1.21). Catalysed by farnesyl-diphosphate farnesyltransferase: FDFT1.
3) Squalene <=> (S)-2,3-Epoxysqualene. Squalene + Oxygen + [Reduced NADPH---hemoprotein reductase] <=> (S)-2,3-Epoxysqualene + [Oxidized NADPH---hemoprotein reductase] + H2O (R02874, EC 1.14.14.17). Catalysed by squalene monooxygenase: SQLE (100976805).
4) (S)-2,3-Epoxysqualene <=> Lanosterol (R03199, EC 5.4.99.7). Catalysed by lanosterol synthase: LSS (100974593).
5) Lanosterol <=> 4,4-Dimethyl-5alpha-cholesta-8,14,24-trien-3beta-ol. Lanosterol + 3 [Reduced NADPH---hemoprotein reductase] + 3 Oxygen <=> 4,4-Dimethyl-5alpha-cholesta-8,14,24-trien-3beta-ol + Formate + 3 [Oxidized NADPH---hemoprotein reductase] + 4 H2O (R05640, EC 1.14.14.154). Catalysed by sterol 14alpha-demethylase: CYP51A1 (100985833).
6) 4,4-Dimethyl-5alpha-cholesta-8,14,24-trien-3beta-ol <=> 14-Demethyllanosterol. 14-Demethyllanosterol + NADP+ <=> 4,4-Dimethyl-5alpha-cholesta-8,14,24-trien-3beta-ol + NADPH + H+ (R05639, EC 1.3.1.70). Catalysed by Delta14-sterol reductase: TM7SF2 (100973026); Delta14-sterol reductase (lamin-B receptor): LBR (100994490).
7) 14-Demethyllanosterol <=> 4alpha-Methylzymosterol-4-carboxylate. 14-Demethyllanosterol + 6 Ferrocytochrome b5 + 3 Oxygen + 6 H+ <=> 4alpha-Methylzymosterol-4-carboxylate + 6 Ferricytochrome b5 + 4 H2O (R07509, EC 1.14.18.9). Catalysed by methylsterol monooxygenase: MSMO1 (100986460).
8) 4alpha-Methylzymosterol-4-carboxylate <=> 3-Keto-4-methylzymosterol. 4alpha-Methylzymosterol-4-carboxylate + NADP+ <=> 3-Keto-4-methylzymosterol + NADPH + H+ + CO2 (R07494, EC 1.1.1.170). Catalysed by sterol-4alpha-carboxylate 3-dehydrogenase (decarboxylating): NSDHL (100975917).
9) 3-Keto-4-methylzymosterol <=> 4alpha-Methylzymosterol. 3-Keto-4-methylzymosterol + NADPH + H+ <=> 4alpha-Methylzymosterol + NADP+ (R07495, EC 1.1.1.270). Catalysed by 17beta-estradiol 17-dehydrogenase / 3beta-hydroxysteroid 3-dehydrogenase: 100985156, HSD17B7 (117974256).
10) 4alpha-Methylzymosterol <=> 4alpha-Carboxy-5alpha-cholesta-8,24-dien-3beta-ol. 4alpha-Methylzymosterol + 6 Ferrocytochrome b5 + 3 Oxygen + 6 H+ <=> 4alpha-Carboxy-5alpha-cholesta-8,24-dien-3beta-ol + 6 Ferricytochrome b5 + 4 H2O (R12403, EC 1.14.18.9). Catalysed by methylsterol monooxygenase: MSMO1.
11) 4alpha-Carboxy-5alpha-cholesta-8,24-dien-3beta-ol <=> Zymosterone. 4alpha-Carboxy-5alpha-cholesta-8,24-dien-3beta-ol + NADP+ <=> Zymosterone + NADPH + H+ + CO2 (R12404, EC 1.1.1.170). Catalysed by sterol-4alpha-carboxylate 3-dehydrogenase (decarboxylating): NSDHL.
12) Zymosterone <=> Zymosterol. Zymosterone + NADPH + H+ <=> Zymosterol + NADP+ (R12405, EC 1.1.1.270). Catalysed by 17beta-estradiol 17-dehydrogenase / 3beta-hydroxysteroid 3-dehydrogenase: 100985156, HSD17B7.
13) Zymosterol <=> 5alpha-Cholest-8-en-3beta-ol. Zymosterol + NADPH + H+ <=> 5alpha-Cholest-8-en-3beta-ol + NADP+ (R07498, EC 1.3.1.72). Catalysed by Delta24-sterol reductase: DHCR24 (100972820).
14) 5alpha-Cholest-8-en-3beta-ol <=> Lathosterol. Lathosterol <=> 5alpha-Cholest-8-en-3beta-ol (R03353, EC 5.3.3.5). Catalysed by cholestenol Delta-isomerase: EBP (100990984).
15) Lathosterol <=> 7-Dehydrocholesterol. Lathosterol + 2 Ferrocytochrome b5 + Oxygen + 2 H+ <=> 7-Dehydrocholesterol + 2 Ferricytochrome b5 + 2 H2O (R07215, EC 1.14.19.20). Catalysed by Delta7-sterol 5-desaturase: SC5D (100979606).
16) 7-Dehydrocholesterol <=> Cholesterol. Cholesterol + NAD+ <=> 7-Dehydrocholesterol + NADH + H+ (R01451, EC 1.3.1.21). Catalysed by 7-dehydrocholesterol reductase: DHCR7 (100977099). Alternatively: Cholesterol + NADP+ <=> 7-Dehydrocholesterol + NADPH + H+ (R01456, EC 1.3.1.21). Catalysed by 7-dehydrocholesterol reductase: DHCR7.

N-glycan precursor biosynthesis (module M00055, complete in this genome):
1) Dolichyl phosphate <=> N-Acetyl-D-glucosaminyldiphosphodolichol. UDP-N-acetyl-alpha-D-glucosamine + Dolichyl phosphate <=> UMP + N-Acetyl-D-glucosaminyldiphosphodolichol (R05969, EC 2.7.8.15). Catalysed by UDP-N-acetylglucosamine--dolichyl-phosphate N-acetylglucosaminephosphotransferase: DPAGT1 (100993250).
2) N-Acetyl-D-glucosaminyldiphosphodolichol <=> N,N'-Chitobiosyldiphosphodolichol. UDP-N-acetyl-D-glucosamine + N-Acetyl-D-glucosaminyldiphosphodolichol <=> UDP + N,N'-Chitobiosyldiphosphodolichol (R05970, EC 2.4.1.141). Catalysed by beta-1,4-N-acetylglucosaminyltransferase: ALG13 (100990755); beta-1,4-N-acetylglucosaminyltransferase: ALG14 (100992703).
3) N,N'-Chitobiosyldiphosphodolichol <=> (GlcNAc)2 (Man)1 (PP-Dol)1. GDP-D-mannose + N,N'-Chitobiosyldiphosphodolichol <=> GDP + G00003 (R05972, EC 2.4.1.142). Catalysed by beta-1,4-mannosyltransferase: ALG1 (100982195), ALG1L2 (117978130).
4) (GlcNAc)2 (Man)1 (PP-Dol)1 <=> (GlcNAc)2 (Man)2 (PP-Dol)1. GDP-D-mannose + G00003 <=> GDP + G00004 (R05973, EC 2.4.1.132). Catalysed by alpha-1,3/alpha-1,6-mannosyltransferase: ALG2 (100984805).
5) (GlcNAc)2 (Man)2 (PP-Dol)1 <=> (GlcNAc)2 (Man)3 (PP-Dol)1. GDP-D-mannose + G00004 <=> GDP + G00005 (R06238, EC 2.4.1.257). Catalysed by alpha-1,3/alpha-1,6-mannosyltransferase: ALG2.
6) (GlcNAc)2 (Man)3 (PP-Dol)1 <=> (GlcNAc)2 (Man)4 (PP-Dol)1. G00005 + GDP-D-mannose <=> G10526 + GDP (R06127, EC 2.4.1.131). Catalysed by alpha-1,2-mannosyltransferase: ALG11 (103782702).
7) (GlcNAc)2 (Man)4 (PP-Dol)1 <=> (GlcNAc)2 (Man)5 (PP-Dol)1. G10526 + GDP-D-mannose <=> G00006 + GDP (R06128, EC 2.4.1.131). Catalysed by alpha-1,2-mannosyltransferase: ALG11.
8) (GlcNAc)2 (Man)5 (PP-Dol)1 <=> (GlcNAc)2 (Man)6 (PP-Dol)1. Dolichyl phosphate D-mannose + G00006 <=> Dolichyl phosphate + G10595 (R06258, EC 2.4.1.258). Catalysed by alpha-1,3-mannosyltransferase: ALG3 (100979287).
9) (GlcNAc)2 (Man)6 (PP-Dol)1 <=> (GlcNAc)2 (Man)7 (PP-Dol)1. Dolichyl phosphate D-mannose + G10595 <=> Dolichyl phosphate + G10596 (R06259, EC 2.4.1.259). Catalysed by alpha-1,2-mannosyltransferase: ALG9 (100995778).
10) (GlcNAc)2 (Man)7 (PP-Dol)1 <=> (GlcNAc)2 (Man)8 (PP-Dol)1. Dolichyl phosphate D-mannose + G10596 <=> Dolichyl phosphate + G10597 (R06260, EC 2.4.1.260). Catalysed by alpha-1,6-mannosyltransferase: ALG12 (100977641).
11) (GlcNAc)2 (Man)8 (PP-Dol)1 <=> (GlcNAc)2 (Man)9 (PP-Dol)1. Dolichyl phosphate D-mannose + G10597 <=> Dolichyl phosphate + G00007 (R06261, EC 2.4.1.261). Catalysed by alpha-1,2-mannosyltransferase: ALG9.
12) From the substrate of step 1: Dolichyl phosphate <=> Dolichyl beta-D-glucosyl phosphate. UDP-glucose + Dolichyl phosphate <=> UDP + Dolichyl beta-D-glucosyl phosphate (R01005, EC 2.4.1.117). Catalysed by dolichyl-phosphate beta-glucosyltransferase: ALG5 (100986837).
13) Dolichyl beta-D-glucosyl phosphate + (GlcNAc)2 (Man)9 (PP-Dol)1 <=> (Glc)1 (GlcNAc)2 (Man)9 (PP-Dol)1. Dolichyl D-glucosyl phosphate + G00007 <=> Dolichyl phosphate + G10598 (R06262, EC 2.4.1.267). Catalysed by alpha-1,3-glucosyltransferase: ALG6 (100979540).
14) (Glc)1 (GlcNAc)2 (Man)9 (PP-Dol)1 <=> (Glc)2 (GlcNAc)2 (Man)9 (PP-Dol)1. Dolichyl D-glucosyl phosphate + G10598 <=> Dolichyl phosphate + G10599 (R06263, EC 2.4.1.265). Catalysed by alpha-1,3-glucosyltransferase: ALG8 (100976025).
15) (Glc)2 (GlcNAc)2 (Man)9 (PP-Dol)1 <=> (Glc)3 (GlcNAc)2 (Man)9 (PP-Dol)1. Dolichyl D-glucosyl phosphate + G10599 <=> Dolichyl phosphate + G00008 (R06264, EC 2.4.1.256). Catalysed by alpha-1,2-glucosyltransferase: ALG10 (100971669), ALG10B (103784887).

Citrate cycle (TCA cycle, Krebs cycle) (module M00009, complete in this genome):
1) Acetyl-CoA + Oxaloacetate <=> Citrate. Citrate + CoA <=> Acetyl-CoA + H2O + Oxaloacetate (R00351, EC 2.3.3.1). Catalysed by citrate synthase: CS (100972419), 100980059.
2) Citrate <=> Isocitrate. Citrate <=> cis-Aconitate + H2O (R01325, EC 4.2.1.3). Catalysed by aconitate hydratase: ACO1 (100967413), ACO2 (100986652). Then: Isocitrate <=> cis-Aconitate + H2O (R01900, EC 4.2.1.3). Catalysed by aconitate hydratase: ACO1, ACO2. Alternatively: Citrate <=> Isocitrate (R01324, EC 4.2.1.3). Catalysed by aconitate hydratase: ACO1, ACO2.
3) Isocitrate <=> 2-Oxoglutarate. Isocitrate + NADP+ <=> Oxalosuccinate + NADPH + H+ (R01899, EC 1.1.1.42). Catalysed by isocitrate dehydrogenase: IDH2 (100979264), IDH1 (100980780). Then: Oxalosuccinate <=> 2-Oxoglutarate + CO2 (R00268, EC 1.1.1.42). Catalysed by isocitrate dehydrogenase: IDH2, IDH1. Alternatively: Isocitrate + NADP+ <=> 2-Oxoglutarate + CO2 + NADPH + H+ (R00267, EC 1.1.1.42). Catalysed by isocitrate dehydrogenase: IDH2, IDH1. Alternatively: Isocitrate + NAD+ <=> 2-Oxoglutarate + CO2 + NADH + H+ (R00709, EC 1.1.1.41). Catalysed by isocitrate dehydrogenase (NAD+): IDH3B (100968720), IDH3G (100972968), IDH3A (100987648).
4) 2-Oxoglutarate + Enzyme N6-(lipoyl)lysine => [Dihydrolipoyllysine-residue succinyltransferase] S-succinyldihydrolipoyllysine. 2-Oxoglutarate + Thiamin diphosphate <=> 3-Carboxy-1-hydroxypropyl-ThPP + CO2 (R00621, EC 1.2.4.2). Catalysed by 2-oxoglutarate dehydrogenase E1 component: OGDHL (100975720), OGDH (100976371). Then: 3-Carboxy-1-hydroxypropyl-ThPP + Enzyme N6-(lipoyl)lysine <=> [Dihydrolipoyllysine-residue succinyltransferase] S-succinyldihydrolipoyllysine + Thiamin diphosphate (R03316, EC 1.2.4.2). Catalysed by 2-oxoglutarate dehydrogenase E1 component: OGDHL, OGDH. Alternatively: 2-Oxoglutarate + Enzyme N6-(lipoyl)lysine <=> [Dihydrolipoyllysine-residue succinyltransferase] S-succinyldihydrolipoyllysine + CO2 (R01700, EC 1.2.4.2). Catalysed by 2-oxoglutarate dehydrogenase E1 component: OGDHL, OGDH.
5) [Dihydrolipoyllysine-residue succinyltransferase] S-succinyldihydrolipoyllysine => Succinyl-CoA + Enzyme N6-(dihydrolipoyl)lysine. Succinyl-CoA + Enzyme N6-(dihydrolipoyl)lysine <=> CoA + [Dihydrolipoyllysine-residue succinyltransferase] S-succinyldihydrolipoyllysine (R02570, EC 2.3.1.61). Catalysed by 2-oxoglutarate dehydrogenase E2 component (dihydrolipoamide succinyltransferase): DLST (100983465).
6) Enzyme N6-(dihydrolipoyl)lysine <=> Enzyme N6-(lipoyl)lysine. Enzyme N6-(dihydrolipoyl)lysine + NAD+ <=> Enzyme N6-(lipoyl)lysine + NADH + H+ (R07618, EC 1.8.1.4). Catalysed by dihydrolipoyl dehydrogenase: DLD (100994905).
7) Succinyl-CoA <=> Succinate. GTP + Succinate + CoA <=> GDP + Orthophosphate + Succinyl-CoA (R00432, EC 6.2.1.4). Catalysed by succinyl-CoA synthetase alpha subunit: SUCLG1 (100985425); succinyl-CoA synthetase beta subunit: SUCLA2 (100971297), SUCLG2 (100973485), 100995634. Alternatively: ITP + Succinate + CoA <=> IDP + Orthophosphate + Succinyl-CoA (R00727, EC 6.2.1.4). Catalysed by succinyl-CoA synthetase alpha subunit: SUCLG1; succinyl-CoA synthetase beta subunit: SUCLA2, SUCLG2, 100995634.
8) Succinate <=> Fumarate. Quinone + Succinate <=> Hydroquinone + Fumarate (R02164, EC 1.3.5.1). Catalysed by succinate dehydrogenase (ubiquinone) flavoprotein subunit: 100979967, SDHA (100987473), SDHA (134730342); succinate dehydrogenase (ubiquinone) iron-sulfur subunit: SDHB (100989574); succinate dehydrogenase (ubiquinone) cytochrome b560 subunit: SDHC (100974183); succinate dehydrogenase (ubiquinone) membrane anchor subunit: SDHD (100975025), 100992849, 117979961, 117979963, 134728361.
9) Fumarate <=> (S)-Malate. (S)-Malate <=> Fumarate + H2O (R01082, EC 4.2.1.2). Catalysed by fumarate hydratase, class II: FH (100992582).
10) (S)-Malate <=> Oxaloacetate. (S)-Malate + NAD+ <=> Oxaloacetate + NADH + H+ (R00342, EC 1.1.1.37). Catalysed by malate dehydrogenase: MDH1 (100977785); malate dehydrogenase: MDH2 (100991112).

Pentose phosphate pathway (Pentose phosphate cycle) (module M00004, complete in this genome):
1) beta-D-Glucose 6-phosphate <=> D-Glucono-1,5-lactone 6-phosphate. beta-D-Glucose 6-phosphate + NADP+ <=> D-Glucono-1,5-lactone 6-phosphate + NADPH + H+ (R02736, EC 1.1.1.363, 1.1.1.49). Catalysed by glucose-6-phosphate 1-dehydrogenase: G6PD (100985592); hexose-6-phosphate dehydrogenase: H6PD (100993268). Alternatively: beta-D-Glucose 6-phosphate + NAD+ <=> D-Glucono-1,5-lactone 6-phosphate + NADH + H+ (R10907, EC 1.1.1.363). Catalysed by glucose-6-phosphate 1-dehydrogenase: G6PD.
2) D-Glucono-1,5-lactone 6-phosphate <=> 6-Phospho-D-gluconate. D-Glucono-1,5-lactone 6-phosphate + H2O <=> 6-Phospho-D-gluconate (R02035, EC 3.1.1.31). Catalysed by 6-phosphogluconolactonase: PGLS (100985002); hexose-6-phosphate dehydrogenase: H6PD.
3) 6-Phospho-D-gluconate <=> D-Ribulose 5-phosphate. 6-Phospho-D-gluconate + NADP+ <=> D-Ribulose 5-phosphate + CO2 + NADPH + H+ (R01528, EC 1.1.1.44). Catalysed by 6-phosphogluconate dehydrogenase: KIF1B (100985461), 100994285. Alternatively: 6-Phospho-D-gluconate + NAD+ <=> D-Ribulose 5-phosphate + CO2 + NADH + H+ (R10221, EC 1.1.1.343). Catalysed by 6-phosphogluconate dehydrogenase: KIF1B, 100994285.
4) D-Ribulose 5-phosphate <=> D-Xylulose 5-phosphate (R01529, EC 5.1.3.1). Catalysed by ribulose-phosphate 3-epimerase: RPE (100987818), RPEL1 (100992819).
5) From the product of step 3: D-Ribulose 5-phosphate <=> D-Ribose 5-phosphate. D-Ribose 5-phosphate <=> D-Ribulose 5-phosphate (R01056, EC 5.3.1.6). Catalysed by ribose 5-phosphate isomerase A: RPIA (100980999).
6) D-Ribose 5-phosphate + D-Xylulose 5-phosphate <=> Sedoheptulose 7-phosphate + D-Glyceraldehyde 3-phosphate. Sedoheptulose 7-phosphate + D-Glyceraldehyde 3-phosphate <=> D-Ribose 5-phosphate + D-Xylulose 5-phosphate (R01641, EC 2.2.1.1). Catalysed by transketolase: TKTL2 (100970131), TKT (100976799), TKTL1 (100980991).
7) Sedoheptulose 7-phosphate + D-Glyceraldehyde 3-phosphate <=> D-Erythrose 4-phosphate + D-Fructose 6-phosphate (R08575, EC 2.2.1.2). Catalysed by transaldolase: TALDO1 (100994858).
8) D-Erythrose 4-phosphate + D-Xylulose 5-phosphate <=> D-Fructose 6-phosphate + D-Glyceraldehyde 3-phosphate. D-Fructose 6-phosphate + D-Glyceraldehyde 3-phosphate <=> D-Erythrose 4-phosphate + D-Xylulose 5-phosphate (R01067, EC 2.2.1.1). Catalysed by transketolase: TKTL2, TKT, TKTL1.
9) D-Fructose 6-phosphate <=> alpha-D-Glucose 6-phosphate. alpha-D-Glucose 6-phosphate <=> D-Fructose 6-phosphate (R13199, EC 5.3.1.9). Catalysed by glucose-6-phosphate isomerase: GPI (100983300).
10) alpha-D-Glucose 6-phosphate <=> beta-D-Glucose 6-phosphate (R02739, EC 5.3.1.9). Catalysed by glucose-6-phosphate isomerase: GPI.

Glycolysis (Embden-Meyerhof pathway), glucose => pyruvate (module M00001, complete in this genome):
1) alpha-D-Glucose <=> alpha-D-Glucose 6-phosphate. ATP + alpha-D-Glucose <=> ADP + alpha-D-Glucose 6-phosphate (R01786, EC 2.7.1.1, 2.7.1.2). Catalysed by hexokinase: HKDC1 (100969639), HK1 (100969975), HK2 (100983149), HK3 (100990081), 100993163; glucokinase: GCK (100979621). Alternatively: alpha-D-Glucose + ADP <=> alpha-D-Glucose 6-phosphate + AMP (R09085, EC 2.7.1.147). Catalysed by ADP-dependent glucokinase: ADPGK (100988588).
2) alpha-D-Glucose 6-phosphate <=> D-Fructose 6-phosphate. Reaction R13199 (GPI), as in step 9 of module M00004.
3) D-Fructose 6-phosphate <=> D-Fructose 1,6-bisphosphate. ATP + D-Fructose 6-phosphate <=> ADP + D-Fructose 1,6-bisphosphate (R00756, EC 2.7.1.11). Catalysed by 6-phosphofructokinase 1: PFKP (100980605), PFKM (100984845), PFKL (100993510).
4) D-Fructose 1,6-bisphosphate <=> Glycerone phosphate + D-Glyceraldehyde 3-phosphate (R01068, EC 4.1.2.13). Catalysed by fructose-bisphosphate aldolase, class I: 100979723, ALDOC (100984644), ALDOB (100993015), ALDOA (117974219).
5) Glycerone phosphate <=> D-Glyceraldehyde 3-phosphate. D-Glyceraldehyde 3-phosphate <=> Glycerone phosphate (R01015, EC 5.3.1.1). Catalysed by triosephosphate isomerase (TIM): TPI1 (100968836).
6) D-Glyceraldehyde 3-phosphate <=> 3-Phospho-D-glyceroyl phosphate. D-Glyceraldehyde 3-phosphate + Orthophosphate + NAD+ <=> 3-Phospho-D-glyceroyl phosphate + NADH + H+ (R01061, EC 1.2.1.12). Catalysed by glyceraldehyde 3-phosphate dehydrogenase (phosphorylating): GAPDH (100978702), 100982343, 100991849, 100992568; glyceraldehyde-3-phosphate dehydrogenase (phosphorylating), spermatogenic: GAPDHS (100986767).
7) 3-Phospho-D-glyceroyl phosphate <=> 3-Phospho-D-glycerate. ATP + 3-Phospho-D-glycerate <=> ADP + 3-Phospho-D-glyceroyl phosphate (R01512, EC 2.7.2.3). Catalysed by phosphoglycerate kinase: 100971459, 100976996, PGK2 (100986004), PGK1 (100988066).
8) 3-Phospho-D-glycerate <=> 2-Phospho-D-glycerate. 2-Phospho-D-glycerate <=> 3-Phospho-D-glycerate (R01518, EC 5.4.2.11). Catalysed by 2,3-bisphosphoglycerate-dependent phosphoglycerate mutase: 100979410, 100980335, PGAM1 (100982690), PGAM2 (100983909), PGAM4 (100987495); bisphosphoglycerate/phosphoglycerate mutase: BPGM (100967755).
9) 2-Phospho-D-glycerate <=> Phosphoenolpyruvate. 2-Phospho-D-glycerate <=> Phosphoenolpyruvate + H2O (R00658, EC 4.2.1.11). Catalysed by enolase 1/2/3: ENO3 (100980703), ENO2 (100994281), ENO1 (100995093), EDARADD (106634315); enolase 4: ENO4 (100995119).
10) Phosphoenolpyruvate <=> Pyruvate. ATP + Pyruvate <=> ADP + Phosphoenolpyruvate (R00200, EC 2.7.1.40). Catalysed by pyruvate kinase: PKM (100983648); pyruvate kinase isozymes R/L: PKLR (100980055).

O-glycan biosynthesis, mannose type (core M3) (module M00872, complete in this genome):
1) Dolichyl phosphate D-mannose + [Protein]-L-serine <=> (Man)1 (Ser/Thr)1. Dolichyl phosphate D-mannose + [Protein]-L-serine <=> Dolichyl phosphate + G13027 (R07620, EC 2.4.1.109). Catalysed by dolichyl-phosphate-mannose-protein mannosyltransferase: POMT1 (100969666), POMT2 (100991424).
2) (Man)1 (Ser/Thr)1 <=> (GlcNAc)1 (Man)1 (Ser/Thr)1. UDP-N-acetyl-D-glucosamine + G13027 <=> UDP + G13087 (R11407, EC 2.4.1.312). Catalysed by protein O-mannose beta-1,4-N-acetylglucosaminyltransferase: POMGNT2 (100968652).
3) (GlcNAc)1 (Man)1 (Ser/Thr)1 <=> O-mannose core M3. G13087 + UDP-N-acetyl-D-galactosamine <=> O-mannose core M3 + UDP (R12292, EC 2.4.1.313). Catalysed by beta-1,3-N-acetylgalactosaminyltransferase 2: B3GALNT2 (100978307).
4) O-mannose core M3 <=> Phospho-core M3. O-mannose core M3 + ATP <=> Phospho-core M3 + ADP (R12293, EC 2.7.1.183). Catalysed by glycoprotein-mannosyl O6-kinase: POMK (100985143).
5) New starting compound: CTP + D-Ribitol 5-phosphate <=> CDP-ribitol. CTP + D-Ribitol 5-phosphate <=> Diphosphate + CDP-ribitol (R02921, EC 2.7.7.40). Catalysed by D-ribitol-5-phosphate cytidylyltransferase: CRPPA (100989529).
6) CDP-ribitol + Phospho-core M3 <=> (GalNAc)1 (GlcNAc)1 (Man)1 (Rib-ol)1 (P)2 (Ser/Thr)1. Phospho-core M3 + CDP-ribitol <=> G13093 + CMP (R12294, EC 2.7.8.-). Catalysed by fukutin: FKTN (100969928).
7) (GalNAc)1 (GlcNAc)1 (Man)1 (Rib-ol)1 (P)2 (Ser/Thr)1 <=> (GalNAc)1 (GlcNAc)1 (Man)1 (Rib-ol)2 (P)3 (Ser/Thr)1. G13093 + CDP-ribitol <=> G13094 + CMP (R12295, EC 2.7.8.-). Catalysed by fukutin-related protein: FKRP (100985780).
8) (GalNAc)1 (GlcNAc)1 (Man)1 (Rib-ol)2 (P)3 (Ser/Thr)1 <=> (GalNAc)1 (GlcNAc)1 (Man)1 (Rib-ol)2 (Xyl)1 (P)3 (Ser/Thr)1. UDP-D-xylose + G13094 <=> UDP + G13095 (R12244, EC 2.4.2.61). Catalysed by alpha-dystroglycan beta1,4-xylosyltransferase: RXYLT1 (100992813).
9) (GalNAc)1 (GlcNAc)1 (Man)1 (Rib-ol)2 (Xyl)1 (P)3 (Ser/Thr)1 <=> (GalNAc)1 (GlcA)1 (GlcNAc)1 (Man)1 (Rib-ol)2 (Xyl)1 (P)3 (Ser/Thr)1. G13095 + UDP-D-glucuronate <=> G13096 + UDP (R12296, EC 2.4.1.-). Catalysed by beta-1,4-glucuronyltransferase 1: B4GAT1 (100969129).
10) (GalNAc)1 (GlcA)1 (GlcNAc)1 (Man)1 (Rib-ol)2 (Xyl)1 (P)3 (Ser/Thr)1 <=> (GalNAc)1 (GlcA)1 (GlcNAc)1 (Man)1 (Rib-ol)2 (Xyl)2 (P)3 (Ser/Thr)1. G13096 + UDP-D-xylose <=> G13097 + UDP (R12297, EC 2.4.2.-). Catalysed by glycosyltransferase-like protein LARGE: LARGE1 (100973320), LARGE2 (100983244).
11) (GalNAc)1 (GlcA)1 (GlcNAc)1 (Man)1 (Rib-ol)2 (Xyl)2 (P)3 (Ser/Thr)1 <=> (GalNAc)1 (GlcA)2 (GlcNAc)1 (Man)1 (Rib-ol)2 (Xyl)2 (P)3 (Ser/Thr)1. G13097 + UDP-D-glucuronate <=> G13098 + UDP (R12298, EC 2.4.1.-). Catalysed by glycosyltransferase-like protein LARGE: LARGE1, LARGE2.

De novo purine biosynthesis, PRPP + glutamine => IMP (module M00048, complete in this genome):
1) 5-Phospho-alpha-D-ribose 1-diphosphate + L-Glutamine <=> 5-Phosphoribosylamine. 5-Phosphoribosylamine + Diphosphate + L-Glutamate <=> L-Glutamine + 5-Phospho-alpha-D-ribose 1-diphosphate + H2O (R01072, EC 2.4.2.14). Catalysed by amidophosphoribosyltransferase: PPAT (100992797).
2) 5-Phosphoribosylamine <=> 5'-Phosphoribosylglycinamide. ATP + 5-Phosphoribosylamine + Glycine <=> ADP + Orthophosphate + 5'-Phosphoribosylglycinamide (R04144, EC 6.3.4.13). Catalysed by phosphoribosylamine--glycine ligase / phosphoribosylglycinamide formyltransferase / phosphoribosylformylglycinamidine cyclo-ligase: GART (100991318).
3) 5'-Phosphoribosylglycinamide <=> 5'-Phosphoribosyl-N-formylglycinamide. 10-Formyltetrahydrofolate + 5'-Phosphoribosylglycinamide <=> Tetrahydrofolate + 5'-Phosphoribosyl-N-formylglycinamide (R04325, EC 2.1.2.2). Catalysed by phosphoribosylamine--glycine ligase / phosphoribosylglycinamide formyltransferase / phosphoribosylformylglycinamidine cyclo-ligase: GART.
4) 5'-Phosphoribosyl-N-formylglycinamide <=> 2-(Formamido)-N1-(5'-phosphoribosyl)acetamidine. ATP + 5'-Phosphoribosyl-N-formylglycinamide + L-Glutamine + H2O <=> ADP + Orthophosphate + 2-(Formamido)-N1-(5'-phosphoribosyl)acetamidine + L-Glutamate (R04463, EC 6.3.5.3). Catalysed by phosphoribosylformylglycinamidine synthase: PFAS (100975664).
5) 2-(Formamido)-N1-(5'-phosphoribosyl)acetamidine <=> Aminoimidazole ribotide. ATP + 2-(Formamido)-N1-(5'-phosphoribosyl)acetamidine <=> ADP + Orthophosphate + Aminoimidazole ribotide (R04208, EC 6.3.3.1). Catalysed by phosphoribosylamine--glycine ligase / phosphoribosylglycinamide formyltransferase / phosphoribosylformylglycinamidine cyclo-ligase: GART.
6) Aminoimidazole ribotide <=> 5-Carboxyamino-1-(5-phospho-D-ribosyl)imidazole. Reaction R07404. No gene is listed for this step.
7) 5-Carboxyamino-1-(5-phospho-D-ribosyl)imidazole <=> 1-(5-Phospho-D-ribosyl)-5-amino-4-imidazolecarboxylate. Reaction R07405. No gene is listed for this step.
* Alternative to steps 6-7: Aminoimidazole ribotide <=> 1-(5-Phospho-D-ribosyl)-5-amino-4-imidazolecarboxylate. 1-(5-Phospho-D-ribosyl)-5-amino-4-imidazolecarboxylate <=> Aminoimidazole ribotide + CO2 (R04209, EC 4.1.1.21). Catalysed by phosphoribosylaminoimidazole carboxylase / phosphoribosylaminoimidazole-succinocarboxamide synthase: PAICS (100993147).
8) 1-(5-Phospho-D-ribosyl)-5-amino-4-imidazolecarboxylate <=> 1-(5'-Phosphoribosyl)-5-amino-4-(N-succinocarboxamide)-imidazole. ATP + 1-(5-Phospho-D-ribosyl)-5-amino-4-imidazolecarboxylate + L-Aspartate <=> ADP + Orthophosphate + 1-(5'-Phosphoribosyl)-5-amino-4-(N-succinocarboxamide)-imidazole (R04591, EC 6.3.2.6). Catalysed by phosphoribosylaminoimidazole carboxylase / phosphoribosylaminoimidazole-succinocarboxamide synthase: PAICS.
9) 1-(5'-Phosphoribosyl)-5-amino-4-(N-succinocarboxamide)-imidazole <=> 1-(5'-Phosphoribosyl)-5-amino-4-imidazolecarboxamide. 1-(5'-Phosphoribosyl)-5-amino-4-(N-succinocarboxamide)-imidazole <=> Fumarate + 1-(5'-Phosphoribosyl)-5-amino-4-imidazolecarboxamide (R04559, EC 4.3.2.2). Catalysed by adenylosuccinate lyase: ADSL (100990640).
10) 1-(5'-Phosphoribosyl)-5-amino-4-imidazolecarboxamide <=> 1-(5'-Phosphoribosyl)-5-formamido-4-imidazolecarboxamide. 10-Formyltetrahydrofolate + 1-(5'-Phosphoribosyl)-5-amino-4-imidazolecarboxamide <=> Tetrahydrofolate + 1-(5'-Phosphoribosyl)-5-formamido-4-imidazolecarboxamide (R04560, EC 2.1.2.3). Catalysed by phosphoribosylaminoimidazolecarboxamide formyltransferase / IMP cyclohydrolase: ATIC (100993618).
